AGORA2 Salmonella enterica subsp enterica serovar Agona str 13 E 05: Tyrosine metabolism
Organism: Salmonella enterica subsp enterica serovar Agona str 13 E 05
20 reactions and 29 genes.

reaction | equation | compartment | EC | gene rule | PMID
34DHOXPEGOX: 3, 4-Dihydroxyphenylethyleneglycol:NAD+ Oxidoreductase | 3,4-Dihydroxymandelaldehyde + proton + Nicotinamide adenine dinucleotide - reduced ⇌ 3,4-Dihydroxyphenylethyleneglycol + Nicotinamide adenine dinucleotide | cytosol | 1.1.1.1 | WP_000152567.1 or WP_000864936.1 or SA13_RS21080 or SA13_RS18660 or SA13_RS20165 | -
3HPHACOX: 3-Hydroxyphenylacetate,NADH:oxygen oxidoreductase (3-hydroxylating) | 3-Hydroxyphenylacetate + proton + Nicotinamide adenine dinucleotide - reduced + O2 → (3,4-dihydroxyphenyl)acetate + Water + Nicotinamide adenine dinucleotide | cytosol | 1.14.13.3 | SA13_RS22135 | -
DHPDO: 3,4-dihydroxyphenylacetate 2,3-dioxygenase | (3,4-dihydroxyphenyl)acetate + O2 → 5-Carboxymethyl-2-hydroxymuconate semialdehyde + proton | cytosol | 1.13.11.15 | (WP_000516978.1 or SA13_RS22155) or (WP_000516978.1 or SA13_RS22155) | -
4C2HM6SADH: 4 carboxy 2 hydroxymuconate 6 semialdehyde dehydrogenase | 5-Carboxymethyl-2-hydroxymuconate semialdehyde + Water + Nicotinamide adenine dinucleotide → 5-Carboxymethyl-2-hydroxymuconate + 2 proton + Nicotinamide adenine dinucleotide - reduced | cytosol | 1.1.1.312 | SA13_RS22150 or WP_000723524.1 | -
5CM2HMUDI: 5 carboxymethyl 2 hydroxymuconate delta isomerase | 5-Carboxymethyl-2-hydroxymuconate ⇌ 5-Carboxy-2-oxohept-3-enedioate | cytosol | 5.3.3.10 | SA13_RS22160 | -
5C2O3EDDC: 5 carboxy 2 oxohept 3 enedioate decarboxylation | 5-Carboxy-2-oxohept-3-enedioate + proton → 2-Hydroxyhepta-2-4-dienedioate + Carbon dioxide | cytosol | 4.1.1.68 | SA13_RS22145 | -
HHDDI: 2-hydroxyhepta-2,4-diene-1,7-dioate isomerase | 2-Hydroxyhepta-2-4-dienedioate ⇌ 2-Oxohept-3-ene-1,7-dioate | cytosol | 4.1.1.68 | WP_000679210.1 or SA13_RS22145 | -
OHEDH: 2-oxo-hept-3-ene-1,7-dioate hydratase | 2-Oxohept-3-ene-1,7-dioate + Water → 2,4-Dihydroxyhept-2-enedioate | cytosol | 4.2.1.- | WP_000884794.1 or SA13_RS22165 | -
DHEDAA: 2,4-dihydroxyhept-2-ene-1,7-dioic acid aldolase | 2,4-Dihydroxyhept-2-enedioate → Pyruvate + Succinic semialdehyde | cytosol | 4.1.2.52 | SA13_RS22170 | -
GNSTOR: Gentisate:oxygen 1,2-oxidoreductase (decyclizing) | 2,5-dihydroxybenzoate + O2 ⇌ proton + Maleylpyruvate | cytosol | - | WP_001289857.1 or SA13_RS23645 | -
MPTI: 3-Maleylpyruvate cis-trans-isomerase | Maleylpyruvate ⇌ 3-Fumarylpyruvate | cytosol | - | WP_000969432.1 or WP_000861341.1 | -
L_AROND: Arogenate dehydrogenase (NAD+) | L-Arogenate + Nicotinamide adenine dinucleotide ⇌ Carbon dioxide + Nicotinamide adenine dinucleotide - reduced + L-tyrosine | cytosol | 1.3.1.43 | 1265638.3.2893_10_23.peg | -
2IMZS: 2-iminoacetate synthase | S-Adenosyl-L-methionine + Nicotinamide adenine dinucleotide phosphate - reduced + L-tyrosine ⇌ 5-Deoxyadenosine + proton + Iminoglycine + L-methionine + Nicotinamide adenine dinucleotide phosphate + p-Cresol | cytosol | - | 1265638.3.4729.peg | -
TYRTA: Tyrosine Transaminase | 2-Oxoglutarate + L-tyrosine ⇌ 3-(4-hydroxyphenyl)pyruvate + L-glutamate | cytosol | 2.6.1.1, 2.6.1.5, 2.6.1.57, 2.6.1.9 | 1265638.3.3331_21.peg or 1265638.3.3840_20.peg or 1265638.3.4136_16.peg | -
34HPPORdc: 4-Hydroxyphenylpyruvate:oxygen oxidoreductase (decarboxylating) | 2 3-(4-hydroxyphenyl)pyruvate + O2 → 2 4-hydroxyphenylacetate + 2 Carbon dioxide | cytosol | - | WP_000815324.1 | -
4HP34DHPD: 4-hydroxyphenylacetate,nadh[c]:oxygen oxidoreductase (3-hydroxylating) | 4-hydroxyphenylacetate + proton + Nicotinamide adenine dinucleotide - reduced + O2 → (3,4-dihydroxyphenyl)acetate + Water + Nicotinamide adenine dinucleotide | cytosol | 1.14.13.3 | SA13_RS22135 | -
PPND: prephenate dehydrogenase | Nicotinamide adenine dinucleotide + Prephenate → 3-(4-hydroxyphenyl)pyruvate + Carbon dioxide + Nicotinamide adenine dinucleotide - reduced | cytosol | 1.3.1.12 | 1265638.3.2893_10_23.peg | -
PPND2: PrephenateNADP+ oxidoreductase(decarboxylating) | Nicotinamide adenine dinucleotide phosphate + Prephenate → 3-(4-hydroxyphenyl)pyruvate + Carbon dioxide + Nicotinamide adenine dinucleotide phosphate - reduced | cytosol | 1.3.1.13 | SA13_RS20015 | -
PTPT: ATP:[protein]-L-tyrosine O-phosphotransferase (receptor-type) | ATP + proton + Protein tyrosine ⇌ Protein Tyrosine Phosphate + ADP | cytosol | - | WP_001145339.1 | -
RE2124C: Catechol O-Methyltransferase | S-Adenosyl-L-methionine + Tyramine → N-methyltyraminium + S-Adenosyl-L-homocysteine + proton | cytosol | 2.1.1.6 | SA13_RS24410 | -